N-GLYCAN METABOLISM in an organism or community that the file does not name
Subsystem of AUG25_reduced_model_CF_ZeLa_P4_Bio148 (LewisLabUCSD/iCHO3K), a genome-scale metabolic model of an organism or community that the file does not name. It holds 58 reactions and 51 genes.

- 2 h2o + (alpha-d-mannosyl)2-beta-d-mannosyl-n-acetylglucosamine -> 2 d-mannose + beta-1,4-mannose-n-acetylglucosamine in the lysosome. alpha-mannosidase, lysosomal, encoded by Man2b1 or Man2b2.
- h2o + beta-1,4-mannose-n-acetylglucosamine -> n-acetyl-d-glucosamine + d-mannose in the lysosome. beta-mannosidase, lysosomal, encoded by Manba or LOC103159932.
- n,n'-diacetylchitobiosyldiphosphodolichol + gdp-d-mannose -> proton + gdp c10h12n5o11p2 + beta-d-mannosyldiacetylchitobiosyldiphosphodolichol in the cytosol. GDPmannose:chitobiosyldiphosphodolichol beta-D-mannosyltransferase (CHO), encoded by Alg1.
- gdp-d-mannose + beta-d-mannosyldiacetylchitobiosyldiphosphodolichol -> proton + gdp c10h12n5o11p2 + alpha-d-mannosyl-beta-d-mannosyl-diacylchitobiosyldiphosphodolichol in the cytosol. Glycolipid 1,3-alpha-D-mannosyltransferase (CHO), encoded by Alg2.
- gdp-d-mannose + alpha-d-mannosyl-beta-d-mannosyl-diacylchitobiosyldiphosphodolichol <-> gdp c10h12n5o11p2 + (glcnac)2 (man)3 (pp-dol)1 in the cytosol. GAUGE-R06238, encoded by Alg2.
- 2 gdp-d-mannose + (glcnac)2 (man)3 (pp-dol)1 <-> 2 proton + 2 gdp c10h12n5o11p2 + (glcnac)2 (man)4 (pp-dol)1 in the cytosol. GDP-Man:Man3GlcNAc2-PP-dolichol alpha-1,2-mannosyltransferase (EC 2.4.1.131), encoded by LOC100765573 or Alg11.
- gdp-d-mannose + (glcnac)2 (man)4 (pp-dol)1 <-> gdp c10h12n5o11p2 + (alpha-d-mannosyl)4-beta-d-mannosyl-diacetylchitobiosyldiphosphodolichol in the cytosol. GAUGE-R06128, no gene assigned.
- (alpha-d-mannosyl)4-beta-d-mannosyl-diacetylchitobiosyldiphosphodolichol [cytosol] -> (alpha-d-mannosyl)4-beta-d-mannosyl-diacetylchitobiosyldiphosphodolichol [endoplasmic reticulum]. m4mpdol flippase, encoded by Rft1.
- dolichyl phosphate d-mannose + (alpha-d-mannosyl)4-beta-d-mannosyl-diacetylchitobiosyldiphosphodolichol -> proton + dolichyl phosphate(2-) + (alpha-d-mannosyl)5-beta-d-mannosyl-diacetylchitobiosyldiphosphodolichol in the endoplasmic reticulum. dolichyl-phosphate-mannose-glycolipid alpha-mannosyltransferase (CHO), encoded by Alg3.
- dolichyl phosphate(2-) [endoplasmic reticulum] -> dolichyl phosphate(2-) [cytosol]. dolichol phosphate flippase (CHO), no gene assigned.
- gdp-d-mannose + dolichyl phosphate(2-) -> gdp c10h12n5o11p2 + dolichyl phosphate d-mannose in the cytosol. Dolichyl-phosphate D-mannosyltransferase (CHO), encoded by Dpm3 and Dpm2 and Dpm1.
- dolichyl phosphate d-mannose [cytosol] -> dolichyl phosphate d-mannose [endoplasmic reticulum]. dolichol-phosphate mannose flippase (CHO), no gene assigned.
- dolichyl phosphate d-mannose + (alpha-d-mannosyl)5-beta-d-mannosyl-diacetylchitobiosyldiphosphodolichol -> proton + dolichyl phosphate(2-) + (alpha-d-mannosyl)6-beta-d-mannosyl-diacetylchitobiosyldiphosphodolichol in the endoplasmic reticulum. dolichyl-phosphate-mannose-glycolipid alpha-mannosyltransferase (CHO), encoded by Alg9.
- dolichyl phosphate d-mannose + (alpha-d-mannosyl)6-beta-d-mannosyl-diacetylchitobiosyldiphosphodolichol -> proton + dolichyl phosphate(2-) + (alpha-d-mannosyl)7-beta-d-mannosyl-diacetylchitobiosyldiphosphodolichol in the endoplasmic reticulum. dolichyl-phosphate-mannose-glycolipid alpha-mannosyltransferase (CHO), encoded by Alg12.
- dolichyl phosphate d-mannose + (alpha-d-mannosyl)7-beta-d-mannosyl-diacetylchitobiosyldiphosphodolichol -> proton + dolichyl phosphate(2-) + (alpha-d-mannosyl)8-beta-d-mannosyl-diacetylchitobiosyldiphosphodolichol in the endoplasmic reticulum. dolichyl-phosphate-mannose-glycolipid alpha-mannosyltransferase (CHO), encoded by Alg9.
- dolichyl beta-d-glucosyl phosphate + (alpha-d-mannosyl)8-beta-d-mannosyl-diacetylchitobiosyldiphosphodolichol -> proton + dolichyl phosphate(2-) + alpha-d-glucosyl-(alpha-d-mannosyl)8-beta-d-mannosyl-diacetylchitobiosyldiphosphodolichol in the endoplasmic reticulum. dolichyl-phosphate-glucose-glycolipid alpha-glucosyltransferase (CHO) G1M, encoded by Alg6.
- dolichyl beta-d-glucosyl phosphate + alpha-d-glucosyl-(alpha-d-mannosyl)8-beta-d-mannosyl-diacetylchitobiosyldiphosphodolichol -> proton + dolichyl phosphate(2-) + (alpha-d-glucosyl)2-(alpha-d-mannosyl)8-beta-d-mannosyl-diacetylchitobiosyldiphosphodolichol in the endoplasmic reticulum. dolichyl-phosphate-glucose-glycolipid alpha-glucosyltransferase (CHO) G2M, encoded by Alg8.
- dolichyl beta-d-glucosyl phosphate + (alpha-d-glucosyl)2-(alpha-d-mannosyl)8-beta-d-mannosyl-diacetylchitobiosyldiphosphodolichol -> proton + (alpha-d-glucosyl)3-(alpha-d-mannosyl)8-beta-d-mannosyl-diacetylchitobiosyldiphosphodolichol + dolichyl phosphate(2-) in the endoplasmic reticulum. dolichyl-phosphate-glucose-glycolipid alpha-glucosyltransferase (CHO) G3M, encoded by LOC100753866.
- protein-linked asparagine residue (n-glycosylation site) + (alpha-d-glucosyl)3-(alpha-d-mannosyl)8-beta-d-mannosyl-diacetylchitobiosyldiphosphodolichol -> proton + dolichol diphosphate + (alpha-d-glucosyl)3-(alpha-d-mannosyl)8-beta-d-mannosyl-diacetylchitobiosyl-l-asparagine (protein) in the endoplasmic reticulum. Dolichyl-diphosphooligosaccharide:protein-L-asparagine oligopolysaccharidotransferase (CHO), encoded by Rpn2 and Ddost and Dad1 and Rpn1 and LOC100759406 and LOC100765294 and Stt3a and Stt3b.
- h2o + dolichol diphosphate -> proton + phosphate + dolichyl phosphate(2-) in the endoplasmic reticulum. Dolichyl-diphosphate phosphohydrolase, human (CHO) (EC 3.6.1.43), encoded by Dolpp1.
- h2o + (alpha-d-glucosyl)3-(alpha-d-mannosyl)8-beta-d-mannosyl-diacetylchitobiosyl-l-asparagine (protein) -> d-glucose + (alpha-d-glucosyl)2-(alpha-d-mannosyl)8-beta-d-mannosyl-diacetylchitobiosyl-l-asparagine (protein) in the endoplasmic reticulum. mannosyl-oligosaccharide glucosidase, endoplasmic reticulum, encoded by Mogs.
- h2o + (alpha-d-glucosyl)2-(alpha-d-mannosyl)8-beta-d-mannosyl-diacetylchitobiosyl-l-asparagine (protein) -> d-glucose + (alpha-d-glucosyl)-(alpha-d-mannosyl)8-beta-d-mannosyl-diacetylchitobiosyl-l-asparagine (protein) in the endoplasmic reticulum. mannosyl-oligosaccharide glucosidase, endoplasmic reticulum, encoded by Ganab and Prkcsh.
- h2o + (alpha-d-glucosyl)-(alpha-d-mannosyl)8-beta-d-mannosyl-diacetylchitobiosyl-l-asparagine (protein) -> d-glucose + (alpha-d-mannosyl)8-beta-d-mannosyl-diacetylchitobiosyl-l-asparagine (protein) in the endoplasmic reticulum. mannosyl-oligosaccharide glucosidase, endoplasmic reticulum, encoded by Ganab and Prkcsh.
- (alpha-d-mannosyl)8-beta-d-mannosyl-diacetylchitobiosyl-l-asparagine (protein) [endoplasmic reticulum] -> (alpha-d-mannosyl)8-beta-d-mannosyl-diacetylchitobiosyl-l-asparagine (protein) [Golgi apparatus]. m8masn transport from ER to Golgi apparatus, no gene assigned.
- h2o + (alpha-d-mannosyl)8-beta-d-mannosyl-diacetylchitobiosyl-l-asparagine (protein) -> (alpha-d-mannosyl)7-beta-d-mannosyl-diacetylchitobiosyl-l-asparagine, isoform a (protein) + d-mannose in the Golgi apparatus. mannosyl-oligosaccharide 1,2-alpha-mannosidase, Golgi apparatus, encoded by Man1a1 or Man1a2 or Man1c1.
- h2o + (alpha-d-mannosyl)7-beta-d-mannosyl-diacetylchitobiosyl-l-asparagine, isoform a (protein) -> (alpha-d-mannosyl)6-beta-d-mannosyl-diacetylchitobiosyl-l-asparagine (protein) c + d-mannose in the Golgi apparatus. mannosyl-oligosaccharide 1,2-alpha-mannosidase, Golgi apparatus, encoded by Man1a1 or Man1a2 or Man1c1.
- h2o + (alpha-d-mannosyl)6-beta-d-mannosyl-diacetylchitobiosyl-l-asparagine (protein) c -> d-mannose + (alpha-d-mannosyl)5-beta-d-mannosyl-diacetylchitobiosyl-l-asparagine (protein) c in the Golgi apparatus. mannosyl-oligosaccharide 1,2-alpha-mannosidase, Golgi apparatus, encoded by Man1a1 or Man1a2 or Man1c1.
- h2o + (alpha-d-mannosyl)5-beta-d-mannosyl-diacetylchitobiosyl-l-asparagine (protein) c -> d-mannose + (alpha-d-mannosyl)4-beta-d-mannosyl-diacetylchitobiosyl-l-asparagine (protein) in the Golgi apparatus. mannosyl-oligosaccharide 1,2-alpha-mannosidase, Golgi apparatus, encoded by Man1a1 or Man1a2 or Man1c1.
- udp-n-acetyl-d-glucosamine + (alpha-d-mannosyl)4-beta-d-mannosyl-diacetylchitobiosyl-l-asparagine (protein) -> proton + udp c9h11n2o12p2 + (n-acetyl-d-glucosaminyl-(alpha-d-mannosyl)4-beta-d-mannosyl-diacetylchitobiosyl)-l-asparagine (protein) in the Golgi apparatus. alpha-1,3-mannosyl-glycoprotein 2-beta-N-acetylglucosaminyltransferase, encoded by Mgat1.
- gdp-l-fucose + (n-acetyl-d-glucosaminyl-(alpha-d-mannosyl)4-beta-d-mannosyl-diacetylchitobiosyl)-l-asparagine (protein) -> proton + gdp c10h12n5o11p2 + fnm4masn in the Golgi apparatus. F6T2g, encoded by Fut8.
- h2o + fnm4masn -> fnm2masn + 2 d-mannose in the Golgi apparatus. M1316M2g, encoded by Man2a1.
- udp-n-acetyl-d-glucosamine + fnm2masn -> proton + udp c9h11n2o12p2 + n4-{n-acetyl-beta-d-glucosaminyl-(1,2)-alpha-d-mannosyl-(1,3)-[n-acetyl-beta-d-glucosaminyl-(1,2)-alpha-d-mannosyl-(1,6)]-beta-d-mannosyl-(1,4)-n-acetyl-beta-d-glucosaminyl-(1,4)-[alpha-l-fucosyl-(1,6)]-n-acetyl-beta-d-glucosaminyl}asparagine in the Golgi apparatus. M16NT1g, encoded by Mgat2.
- 2 udpgalactose + n4-{n-acetyl-beta-d-glucosaminyl-(1,2)-alpha-d-mannosyl-(1,3)-[n-acetyl-beta-d-glucosaminyl-(1,2)-alpha-d-mannosyl-(1,6)]-beta-d-mannosyl-(1,4)-n-acetyl-beta-d-glucosaminyl-(1,4)-[alpha-l-fucosyl-(1,6)]-n-acetyl-beta-d-glucosaminyl}asparagine -> 2 proton + 2 udp c9h11n2o12p2 + {[galactosyl-(1,4)-n-acetyl-glucosaminyl-(1,2)-mannosyl-(1,3)-],[n-acetyl-glucosaminyl-(1,2)-mannosyl-(1,6)-]mannosyl-(1,4)-n-acetyl-glucosaminyl-(1,4)-[fucosyl-(1,6)]-n-acetyl-glucosaminyl}asparagine in the Golgi apparatus. beta-N-acetylglucosaminylglycopeptide beta-1,4-galactosyltransferase, encoded by B4galt1 or B4galt3 or B4galt2 or B4galt5.
- udpgalactose + n4-{n-acetyl-beta-d-glucosaminyl-(1,2)-alpha-d-mannosyl-(1,3)-[n-acetyl-beta-d-glucosaminyl-(1,2)-alpha-d-mannosyl-(1,6)]-beta-d-mannosyl-(1,4)-n-acetyl-beta-d-glucosaminyl-(1,4)-[alpha-l-fucosyl-(1,6)]-n-acetyl-beta-d-glucosaminyl}asparagine -> proton + udp c9h11n2o12p2 + lfn2m2masn in the Golgi apparatus. beta-N-acetylglucosaminylglycopeptide beta-1,4-galactosyltransferase, encoded by B4galt1 or B4galt3 or B4galt2 or B4galt5.
- udpgalactose + fnm2masn -> proton + udp c9h11n2o12p2 + lfnm2masn in the Golgi apparatus. beta-N-acetylglucosaminylglycopeptide beta-1,4-galactosyltransferase, encoded by B4galt1 or B4galt3 or B4galt2 or B4galt5.
- 2 h2o + (n-acetyl-d-glucosaminyl-(alpha-d-mannosyl)4-beta-d-mannosyl-diacetylchitobiosyl)-l-asparagine (protein) -> (n-acetyl-d-glucosaminyl-(alpha-d-mannosyl)2-beta-d-mannosyl-diacetylchitobiosyl)-l-asparagine (protein) + 2 d-mannose in the Golgi apparatus. mannosyl-oligosaccharide 1,3-1,6-alpha-mannosidase, encoded by Man2a1 or Man2a2.
- gdp-l-fucose + (n-acetyl-d-glucosaminyl-(alpha-d-mannosyl)2-beta-d-mannosyl-diacetylchitobiosyl)-l-asparagine (protein) -> proton + gdp c10h12n5o11p2 + fnm2masn in the Golgi apparatus. F6T3g, encoded by Fut8.
- udp-n-acetyl-d-glucosamine + (n-acetyl-d-glucosaminyl-(alpha-d-mannosyl)2-beta-d-mannosyl-diacetylchitobiosyl)-l-asparagine (protein) -> proton + udp c9h11n2o12p2 + ((n-acetyl-d-glucosaminyl)2-(alpha-d-mannosyl)2-beta-d-mannosyl-diacetylchitobiosyl)-l-asparagine (protein) in the Golgi apparatus. alpha-1,6-mannosyl-glycoprotein 2-beta-N-acetylglucosaminyltransferase, encoded by Mgat2.
- gdp-l-fucose + ((n-acetyl-d-glucosaminyl)2-(alpha-d-mannosyl)2-beta-d-mannosyl-diacetylchitobiosyl)-l-asparagine (protein) -> proton + gdp c10h12n5o11p2 + n4-{n-acetyl-beta-d-glucosaminyl-(1,2)-alpha-d-mannosyl-(1,3)-[n-acetyl-beta-d-glucosaminyl-(1,2)-alpha-d-mannosyl-(1,6)]-beta-d-mannosyl-(1,4)-n-acetyl-beta-d-glucosaminyl-(1,4)-[alpha-l-fucosyl-(1,6)]-n-acetyl-beta-d-glucosaminyl}asparagine in the Golgi apparatus. glycoprotein 6-alpha-L-fucosyltransferase, encoded by Fut8.
- udpgalactose + (n-acetyl-d-glucosaminyl-(alpha-d-mannosyl)2-beta-d-mannosyl-diacetylchitobiosyl)-l-asparagine (protein) -> proton + udp c9h11n2o12p2 + lnm2masn in the Golgi apparatus. beta-N-acetylglucosaminylglycopeptide beta-1,4-galactosyltransferase, encoded by B4galt1 or B4galt3 or B4galt2 or B4galt5.
- h2o + (alpha-d-mannosyl)8-beta-d-mannosyl-diacetylchitobiosyl-l-asparagine (protein) -> d-mannose + (alpha-d-mannosyl)7-beta-d-mannosyl-diacetylchitobiosyl-l-asparagine, isoform c (protein) in the Golgi apparatus. mannosyl-oligosaccharide 1,2-alpha-mannosidase, Golgi apparatus, encoded by Man1a1 or Man1a2 or Man1c1.
- h2o + (alpha-d-mannosyl)7-beta-d-mannosyl-diacetylchitobiosyl-l-asparagine, isoform c (protein) -> (alpha-d-mannosyl)6-beta-d-mannosyl-diacetylchitobiosyl-l-asparagine (protein) c + d-mannose in the Golgi apparatus. mannosyl-oligosaccharide 1,2-alpha-mannosidase, Golgi apparatus, encoded by Man1a1 or Man1a2 or Man1c1.
- h2o + (alpha-d-mannosyl)8-beta-d-mannosyl-diacetylchitobiosyl-l-asparagine (protein) -> (alpha-d-mannosyl)7-beta-d-mannosyl-diacetylchitobiosyl-l-asparagine, isoform b (protein) + d-mannose in the endoplasmic reticulum. mannosyl-oligosaccharide 1,2-alpha-mannosidase, endoplasmic reticulum, encoded by LOC100756512.
- (alpha-d-mannosyl)7-beta-d-mannosyl-diacetylchitobiosyl-l-asparagine, isoform b (protein) [endoplasmic reticulum] -> (alpha-d-mannosyl)7-beta-d-mannosyl-diacetylchitobiosyl-l-asparagine, isoform b (protein) [Golgi apparatus]. m7masnB transport from endoplasmic reticulum to Golgi apparatus, no gene assigned.
- h2o + (alpha-d-mannosyl)7-beta-d-mannosyl-diacetylchitobiosyl-l-asparagine, isoform b (protein) -> d-mannose + (alpha-d-mannosyl)6-beta-d-mannosyl-diacetylchitobiosyl-l-asparagine (protein) b1 in the Golgi apparatus. mannosyl-oligosaccharide 1,2-alpha-mannosidase, Golgi apparatus, encoded by Man1a1 or Man1a2 or Man1c1.
- h2o + (alpha-d-mannosyl)6-beta-d-mannosyl-diacetylchitobiosyl-l-asparagine (protein) b1 -> (alpha-d-mannosyl)5-beta-d-mannosyl-diacetylchitobiosyl-l-asparagine (protein) b1 + d-mannose in the Golgi apparatus. mannosyl-oligosaccharide 1,2-alpha-mannosidase, Golgi apparatus, encoded by Man1a1 or Man1a2 or Man1c1.
- h2o + (alpha-d-mannosyl)5-beta-d-mannosyl-diacetylchitobiosyl-l-asparagine (protein) b1 -> d-mannose + (alpha-d-mannosyl)4-beta-d-mannosyl-diacetylchitobiosyl-l-asparagine (protein) in the Golgi apparatus. mannosyl-oligosaccharide 1,2-alpha-mannosidase, Golgi apparatus, encoded by Man1a1 or Man1a2 or Man1c1.
- h2o + (alpha-d-mannosyl)7-beta-d-mannosyl-diacetylchitobiosyl-l-asparagine, isoform b (protein) -> (alpha-d-mannosyl)6-beta-d-mannosyl-diacetylchitobiosyl-l-asparagine (protein) b2 + d-mannose in the Golgi apparatus. mannosyl-oligosaccharide 1,2-alpha-mannosidase, Golgi apparatus, encoded by Man1a1 or Man1a2 or Man1c1.
- h2o + (alpha-d-mannosyl)6-beta-d-mannosyl-diacetylchitobiosyl-l-asparagine (protein) b2 -> (alpha-d-mannosyl)5-beta-d-mannosyl-diacetylchitobiosyl-l-asparagine (protein) b1 + d-mannose in the Golgi apparatus. mannosyl-oligosaccharide 1,2-alpha-mannosidase, Golgi apparatus, encoded by Man1a1 or Man1c1 or Man1a2.
- h2o + (alpha-d-mannosyl)6-beta-d-mannosyl-diacetylchitobiosyl-l-asparagine (protein) b2 -> d-mannose + (alpha-d-mannosyl)5-beta-d-mannosyl-diacetylchitobiosyl-l-asparagine (protein) b2 in the Golgi apparatus. mannosyl-oligosaccharide 1,2-alpha-mannosidase, Golgi apparatus, encoded by Man1a2 or Man1c1 or Man1a1.
- h2o + (alpha-d-mannosyl)5-beta-d-mannosyl-diacetylchitobiosyl-l-asparagine (protein) b2 -> d-mannose + (alpha-d-mannosyl)4-beta-d-mannosyl-diacetylchitobiosyl-l-asparagine (protein) in the Golgi apparatus. mannosyl-oligosaccharide 1,2-alpha-mannosidase, Golgi apparatus, encoded by Man1a2 or Man1c1 or Man1a1.
- dolichyl phosphate(2-) + udp-n-acetyl-d-glucosamine -> ump c9h11n2o9p + n-acetyl-d-glucosaminyldiphosphodolichol in the cytosol. UDP-GlcNAc:dolichol-phosphate GlcNAc phosphotransferase (CHO), encoded by Dpagt1.
- udp-n-acetyl-d-glucosamine + n-acetyl-d-glucosaminyldiphosphodolichol -> proton + udp c9h11n2o12p2 + n,n'-diacetylchitobiosyldiphosphodolichol in the cytosol. UDP-GlcNAc:N-acetyl-D-glucosaminyl diphosphodolichol N-acetyl-D-glucosaminyltransferase, encoded by LOC100773644 and Alg13.
- dolichyl phosphate(2-) + udpglucose -> udp c9h11n2o12p2 + dolichyl beta-d-glucosyl phosphate in the cytosol. UDPglucose:dolichyl-phosphate beta-D-glucosyltransferase (CHO) (EC 2.4.1.117), encoded by Alg5.
- dolichyl beta-d-glucosyl phosphate [cytosol] -> dolichyl beta-d-glucosyl phosphate [endoplasmic reticulum]. Dolichyl beta-D-glucosyl phosphate flippase (CHO), no gene assigned.
- 7 isopentenyl diphosphate + farnesyl diphosphate -> 7 diphosphate + all trans decaprenyl diphosphate in the cytosol. decaprenyl-diphosphate synthase (EC 2.5.1.91), encoded by Pdss1 and Pdss2.
- isopentenyl diphosphate + farnesyl diphosphate -> diphosphate + trans,trans,cis-geranylgeranyl diphosphate in the cytosol. farnesyltranstransferase (trans,trans,cis-geranylgeranyl diphosphate-generating) (EC 2.5.1.-), encoded by Ggps1.
- diphosphate + trans,trans,cis-geranylgeranyl diphosphate <-> dimethylallyl diphosphate + farnesyl diphosphate in the cytosol. (2E, 6E)-Farnesyl Diphosphate Synthase, encoded by Ggps1 or Fdps.

Genes: Man2b1, Man2b2, Manba, LOC103159932, Alg1, Rpn2, Ddost, Dad1, Rpn1, LOC100759406, LOC100765294, Stt3a, Stt3b, Dolpp1, Alg6, Alg8, LOC100753866, Dpm3, Dpm2, Dpm1, Alg3, Alg9, Alg12, Pdss1, Pdss2, Fut8, Ggps1, Alg2, B4galt1, B4galt3, B4galt2, B4galt5, LOC100765573, Alg11, Dpagt1, LOC100773644, Alg13, Fdps, Man2a1, Man2a2, Mgat1, Mgat2, Rft1, Mogs, Ganab, Prkcsh, Man1a1, Man1a2, Man1c1, LOC100756512, Alg5